One subsystem of Parabacteroides_distasonis_MODEL (pavan-kumar-s/community_modelling), a genome-scale metabolic model of Parabacteroides distasonis: 18 reactions and 16 genes.
The model file names no subsystems; reactions are grouped by the subsystem or pathway that their identifiers have in BiGG, VMH, KEGG or MetaCyc, so a group may be only a fragment of its pathway.

reaction | equation | compartment | EC | gene rule | PMID
ATP:shikimate 3-phosphotransferase | ATP + Shikimate => ADP + H+ + 3-phosphoshikimate | cytosol | 2.7.1.71 | Parabacteroides_distasonis.CDS.2646 | -
Phosphoenolpyruvate:3-phosphoshikimate 5-O-(1-carboxyvinyl)-transferase | Phosphoenolpyruvate + 3-phosphoshikimate <=> Phosphate + 5-O--1-Carboxyvinyl-3-phosphoshikimate | cytosol | 2.5.1.19 | Parabacteroides_distasonis.CDS.2979 | -
5-O-(1-Carboxyvinyl)-3-phosphoshikimate phosphate-lyase (chorismate-forming) | 5-O--1-Carboxyvinyl-3-phosphoshikimate => Phosphate + Chorismate | cytosol | 4.2.3.5 | Parabacteroides_distasonis.CDS.1932 | -
Chorismate pyruvate-lyase (amino-accepting) | L-Glutamine + Chorismate => Pyruvate + L-Glutamate + H+ + Anthranilate | cytosol | 4.1.3.27 | Parabacteroides_distasonis.CDS.243 and Parabacteroides_distasonis.CDS.242 | -
N-(5-Phospho-D-ribosyl)anthranilate:pyrophosphate phosphoribosyl-transferase | Anthranilate + PRPP => PPi + H+ + N-5-phosphoribosyl-anthranilate | cytosol | 2.4.2.18 | Parabacteroides_distasonis.CDS.241 | -
N-(5-Phospho-beta-D-ribosyl)anthranilate ketol-isomerase | N-5-phosphoribosyl-anthranilate <=> 1-(2-carboxyphenylamino)-1-deoxyribulose 5-phosphate | cytosol | 5.3.1.24 | Parabacteroides_distasonis.CDS.239 | -
1-(2-Carboxyphenylamino)-1-deoxy-D-ribulose-5-phosphate carboxy-lyase(cyclizing) | H+ + 1-(2-carboxyphenylamino)-1-deoxyribulose 5-phosphate => H2O + CO2 + Indoleglycerol phosphate | cytosol | 4.1.1.48 | Parabacteroides_distasonis.CDS.240 | -
(1S,2R)-1-C-(indol-3-yl)glycerol 3-phosphate D-glyceraldehyde-3-phosphate-lyase | Indoleglycerol phosphate <=> Glyceraldehyde3-phosphate + indol | cytosol | 4.1.2.8, 4.2.1.20 | Parabacteroides_distasonis.CDS.238 and Parabacteroides_distasonis.CDS.244 | -
L-serine hydro-lyase (adding indole; L-tryptophan-forming) | L-Serine + indol => H2O + L-Tryptophan | cytosol | 4.2.1.20, 4.2.1.122 | Parabacteroides_distasonis.CDS.238 and Parabacteroides_distasonis.CDS.244 | -
Chorismate pyruvatemutase | Chorismate => Prephenate | cytosol | 5.4.99.5 | Parabacteroides_distasonis.CDS.1041 or Parabacteroides_distasonis.CDS.1039 | -
Prephenate:NAD+ oxidoreductase(decarboxylating) | NAD + Prephenate => NADH + CO2 + p-hydroxyphenylpyruvate | cytosol | 1.3.1.12 | Parabacteroides_distasonis.CDS.1042 or Parabacteroides_distasonis.CDS.2979 | -
Prephenate:NADP+ oxidoreductase(decarboxylating) | NADP + Prephenate => NADPH + CO2 + p-hydroxyphenylpyruvate | cytosol | 1.3.1.13 | Parabacteroides_distasonis.CDS.1042 | -
prephenate hydro-lyase (decarboxylating; phenylpyruvate-forming) | H+ + Prephenate => H2O + CO2 + Phenylpyruvate | cytosol | 4.2.1.51, 4.2.1.91 | Parabacteroides_distasonis.CDS.1041 or Parabacteroides_distasonis.CDS.1039 | -
chorismate pyruvate-lyase (amino-accepting; anthranilate-forming) | NH3 + Chorismate => H2O + Pyruvate + H+ + Anthranilate | cytosol | 4.1.3.27 | Parabacteroides_distasonis.CDS.243 and Parabacteroides_distasonis.CDS.242 | -
Shikimate:NADP+ 3-oxidoreductase | NADP + Shikimate <=> NADPH + H+ + 3-Dehydroshikimate | cytosol | 1.1.1.282, 1.1.1.25 | Parabacteroides_distasonis.CDS.1806 | -
Phosphoenolpyruvate:D-erythrose-4-phosphate C-(1-carboxyvinyl)transferase (phosphate hydrolysing, 2-carboxy-2-oxoethyl-forming) | H2O + Phosphoenolpyruvate + D-Erythrose4-phosphate => Phosphate + DAHP | cytosol | 2.5.1.54, 4.1.2.15 | Parabacteroides_distasonis.CDS.1041 | -
2-Dehydro-3-deoxy-D-arabino-heptonate 7-phosphate phosphate-lyase (cyclyzing) | DAHP => Phosphate + 5-Dehydroquinate | cytosol | 4.2.3.4 | Parabacteroides_distasonis.CDS.2373 | -
3-Dehydroquinate hydro-lyase | 5-Dehydroquinate => H2O + 3-Dehydroshikimate | cytosol | 4.2.1.10 | Parabacteroides_distasonis.CDS.3776 | -

Subsystem: Phenylalanine, tyrosine and tryptophan biosynthesis